One subsystem of Model Exported from COBRA Toolbox (emilpaulitz/PCM), a genome-scale metabolic model of an organism or community that the file does not name: 4 reactions and 1 gene.

reaction | equation | compartment | EC | gene rule | PMID
L-ornithine:2-oxo-acid aminotransferase | alpha-Ketoglutarate, 2-Oxoglutarate + L-Ornithine + H+, proton => Glutamate + L-glutamic | chloroplast | - | ATAre_6_3G58150 | -
L-ornithine:2-oxo-acid aminotransferase (reversible) | Glutamate + L-glutamic => alpha-Ketoglutarate, 2-Oxoglutarate + L-Ornithine + H+, proton | chloroplast | - | ATAre_6_3G58150 | -
(spontaneous) (reversible) | H2O, water + H+, proton + (S)-1-pyrroline-5-carboxylate => L-glutamic | chloroplast | - | - | -
(spontaneous) | L-glutamic => H2O, water + H+, proton + (S)-1-pyrroline-5-carboxylate | chloroplast | - | - | -

Subsystem: MetaCyc:L-arginine degradation VI (arginase 2 pathway)